bin_016 (David-Lee86/min-com-choc): dTDP-L-rhamnose biosynthesis
Organism: an organism or community that the file does not name
5 reactions and 2 genes.

- dTTP + α-D-glucopyranose 1-phosphate + H+ => dTDP-α-D-glucose + diphosphate in the cytosol. dTTP:alpha-D-glucose-1-phosphate thymidylyltransferase, no gene assigned.
- dTDP-α-D-glucose => H2O + dTDP-4-dehydro-6-deoxy-α-D-glucopyranose in the cytosol. dTDPglucose 4,6-hydro-lyase, no gene assigned.
- dTDP-4-dehydro-6-deoxy-α-D-glucopyranose => dTDP-4-dehydro-β-L-rhamnose in the cytosol. dTDP-4-dehydro-6-deoxy-D-glucose 3,5-epimerase, no gene assigned.
- dTDP-4-dehydro-β-L-rhamnose + NADPH + H+ => dTDP-β-L-rhamnose + NADP+ in the cytosol. dTDP-6-deoxy-L-mannose:NADP+ 4-oxidoreductase, encoded by bin_016_contig13_11610_11819_-.
- α-D-glucopyranose 1-phosphate <=> D-glucopyranose 6-phosphate in the cytosol. alpha-D-Glucose 1-phosphate 1,6-phosphomutase, encoded by bin_016_contig1_110512_112248_-.